One subsystem of AGORA2 Staphylococcus aureus A9299, a genome-scale metabolic model of Staphylococcus aureus A9299, version 2.01: 4 reactions and 4 genes.

1. Adenine Phosphoribosyltransferase, EC 2.4.2.7, 2.4.2.8
   Adenine + 5-Phospho-alpha-D-ribose 1-diphosphate → AMP + Diphosphate  (cytosol)
   Genes: SAKG_RS12025
   Rhea 16612; KEGG R00190; MetaNetX MNXR95482

2. Guanine Phosphoribosyltransferase, EC 2.4.2.22, 2.4.2.7, 2.4.2.8
   Guanine + 5-Phospho-alpha-D-ribose 1-diphosphate → GMP + Diphosphate  (cytosol)
   Genes: SAKG_RS06150
   Rhea 25427; KEGG R01229; MetaNetX MNXR100409

3. Hypoxanthine Phosphoribosyltransferase (Hypoxanthine), EC 2.4.2.8
   Hypoxanthine + 5-Phospho-alpha-D-ribose 1-diphosphate → IMP + Diphosphate  (cytosol)
   Genes: SAKG_RS06150
   Rhea 17976; KEGG R01132; MetaNetX MNXR100752

4. uracil phosphoribosyltransferase, EC 2.4.2.9
   5-Phospho-alpha-D-ribose 1-diphosphate + uracil → Diphosphate + UMP  (cytosol)
   Genes: SAKG_RS14250 and (SAKG_RS14250 or SAKG_RS07860)
   KEGG R00966; MetaNetX MNXR105142

Subsystem: Nucleotide salvage pathway